2-Oxocarboxylic acid metabolism - Thiorhodovibrio frisius
KEGG pathway tfri01210
Organism: Thiorhodovibrio frisius (Prokaryotes > Bacteria > other Gammaproteobacteria > Thiorhodovibrio)
Genes are placed on KEGG's reference pathway by orthology. The organism may not use every step.
Only part of this genome's gene assignments is listed here.
Class: Pathway map

Valine/isoleucine biosynthesis, pyruvate => valine / 2-oxobutanoate => isoleucine (module M00019, complete in this genome)
1) Pyruvate => (S)-2-Acetolactate. (S)-2-Acetolactate + CO2 <=> 2 Pyruvate (R00226, EC 2.2.1.6). Catalysed by acetolactate synthase I/II/III large subunit: ilvB (Thiofri_03689), ilvI (Thiofri_04199); acetolactate synthase I/III small subunit: ilvH (Thiofri_04198).
2) (S)-2-Acetolactate <=> 3-Hydroxy-3-methyl-2-oxobutanoic acid (R05071, EC 1.1.1.86). Catalysed by ketol-acid reductoisomerase: ilvC (Thiofri_04197).
3) 3-Hydroxy-3-methyl-2-oxobutanoic acid => (R)-2,3-Dihydroxy-3-methylbutanoate. (R)-2,3-Dihydroxy-3-methylbutanoate + NADP+ <=> 3-Hydroxy-3-methyl-2-oxobutanoic acid + NADPH + H+ (R04440, EC 1.1.1.86). Catalysed by ketol-acid reductoisomerase: ilvC.
  Alternative to steps 2-3: (S)-2-Acetolactate => (R)-2,3-Dihydroxy-3-methylbutanoate. (R)-2,3-Dihydroxy-3-methylbutanoate + NADP+ <=> (S)-2-Acetolactate + NADPH + H+ (R04439, EC 1.1.1.86). Catalysed by ketol-acid reductoisomerase: ilvC.
4) (R)-2,3-Dihydroxy-3-methylbutanoate => 3-Methyl-2-oxobutanoic acid. (R)-2,3-Dihydroxy-3-methylbutanoate <=> 3-Methyl-2-oxobutanoic acid + H2O (R04441, EC 4.2.1.9). Catalysed by dihydroxy-acid dehydratase: ilvD (Thiofri_03693).
5) 3-Methyl-2-oxobutanoic acid <=> L-Valine. L-Valine + 2-Oxoglutarate <=> 3-Methyl-2-oxobutanoic acid + L-Glutamate (R01214, EC 2.6.1.42). Catalysed by branched-chain amino acid aminotransferase: ilvE (Thiofri_05005).
6) New starting compound: 2-Oxobutanoate => (S)-2-Aceto-2-hydroxybutanoate. Pyruvate + 2-Oxobutanoate <=> (S)-2-Aceto-2-hydroxybutanoate + CO2 (R08648, EC 2.2.1.6). Catalysed by acetolactate synthase I/II/III large subunit: ilvB, ilvI; acetolactate synthase I/III small subunit: ilvH.
7) (S)-2-Aceto-2-hydroxybutanoate <=> (R)-3-Hydroxy-3-methyl-2-oxopentanoate (R05069, EC 1.1.1.86). Catalysed by ketol-acid reductoisomerase: ilvC.
8) (R)-3-Hydroxy-3-methyl-2-oxopentanoate => (R)-2,3-Dihydroxy-3-methylpentanoate. (R)-2,3-Dihydroxy-3-methylpentanoate + NADP+ <=> (R)-3-Hydroxy-3-methyl-2-oxopentanoate + NADPH + H+ (R05068, EC 1.1.1.86). Catalysed by ketol-acid reductoisomerase: ilvC.
9) (R)-2,3-Dihydroxy-3-methylpentanoate => (S)-3-Methyl-2-oxopentanoic acid. (R)-2,3-Dihydroxy-3-methylpentanoate <=> (S)-3-Methyl-2-oxopentanoic acid + H2O (R05070, EC 4.2.1.9). Catalysed by dihydroxy-acid dehydratase: ilvD.
10) (S)-3-Methyl-2-oxopentanoic acid <=> L-Isoleucine. L-Isoleucine + 2-Oxoglutarate <=> (S)-3-Methyl-2-oxopentanoic acid + L-Glutamate (R02199, EC 2.6.1.42). Catalysed by branched-chain amino acid aminotransferase: ilvE.

Citrate cycle, first carbon oxidation, oxaloacetate => 2-oxoglutarate (module M00010, complete in this genome)
1) Oxaloacetate + Acetyl-CoA => Citrate. Citrate + CoA <=> Acetyl-CoA + H2O + Oxaloacetate (R00351, EC 2.3.3.1, 2.3.3.5). Catalysed by citrate synthase: gltA2 (Thiofri_01653), gltA (Thiofri_02691); 2-methylcitrate synthase: prpC (Thiofri_04766).
2) Citrate => Isocitrate. Citrate <=> cis-Aconitate + H2O (R01325, EC 4.2.1.3). Catalysed by aconitate hydratase A / 2-methylisocitrate dehydratase: acn (Thiofri_04001). Then: Isocitrate <=> cis-Aconitate + H2O (R01900, EC 4.2.1.3). Catalysed by aconitate hydratase A / 2-methylisocitrate dehydratase: acn. Alternatively: Citrate <=> Isocitrate (R01324, EC 4.2.1.3). Catalysed by aconitate hydratase A / 2-methylisocitrate dehydratase: acn.
3) Isocitrate => 2-Oxoglutarate. Isocitrate + NADP+ <=> Oxalosuccinate + NADPH + H+ (R01899, EC 1.1.1.42). Catalysed by isocitrate dehydrogenase: icd (Thiofri_01855). Then: Oxalosuccinate <=> 2-Oxoglutarate + CO2 (R00268, EC 1.1.1.42). Catalysed by isocitrate dehydrogenase: icd. Alternatively: Isocitrate + NADP+ <=> 2-Oxoglutarate + CO2 + NADPH + H+ (R00267, EC 1.1.1.42). Catalysed by isocitrate dehydrogenase: icd.

Ornithine biosynthesis, glutamate => ornithine (module M00028, complete in this genome)
1) L-Glutamate => N-Acetyl-L-glutamate. Acetyl-CoA + L-Glutamate <=> CoA + N-Acetyl-L-glutamate (R00259, EC 2.3.1.1). Catalysed by glutamate N-acetyltransferase / amino-acid N-acetyltransferase: argJ (Thiofri_04383); amino-acid N-acetyltransferase: argA (Thiofri_04779).
2) N-Acetyl-L-glutamate => N-Acetyl-L-glutamate 5-phosphate. ATP + N-Acetyl-L-glutamate <=> ADP + N-Acetyl-L-glutamate 5-phosphate (R02649, EC 2.7.2.8). Catalysed by acetylglutamate kinase: argB (Thiofri_00720).
3) N-Acetyl-L-glutamate 5-phosphate => N-Acetyl-L-glutamate 5-semialdehyde. N-Acetyl-L-glutamate 5-semialdehyde + Orthophosphate + NADP+ <=> N-Acetyl-L-glutamate 5-phosphate + NADPH + H+ (R03443, EC 1.2.1.38). Catalysed by N-acetyl-gamma-glutamyl-phosphate reductase: argC (Thiofri_01420).
4) N-Acetyl-L-glutamate 5-semialdehyde => N-Acetylornithine. N-Acetylornithine + 2-Oxoglutarate <=> N-Acetyl-L-glutamate 5-semialdehyde + L-Glutamate (R02283, EC 2.6.1.11). Catalysed by acetylornithine/N-succinyldiaminopimelate aminotransferase: argD (Thiofri_03690).
5) N-Acetylornithine => L-Ornithine. N-Acetylornithine + H2O <=> Acetate + L-Ornithine (R00669, EC 3.5.1.16). Catalysed by acetylornithine deacetylase: argE (Thiofri_04458). Alternatively: N-Acetylornithine + L-Glutamate <=> L-Ornithine + N-Acetyl-L-glutamate (R02282, EC 2.3.1.35). Catalysed by glutamate N-acetyltransferase / amino-acid N-acetyltransferase: argJ.

Isoleucine biosynthesis, pyruvate => 2-oxobutanoate (module M00535, complete in this genome)
1) Pyruvate => (R)-2-Methylmalate. Acetyl-CoA + Pyruvate + H2O <=> (R)-2-Methylmalate + CoA (R07399, EC 2.3.3.21). Catalysed by (R)-citramalate synthase: leuA_2 (Thiofri_02772).
2) (R)-2-Methylmalate => 2-Methylmaleate. (R)-2-Methylmalate <=> 2-Methylmaleate + H2O (R03896, EC 4.2.1.35). Catalysed by 3-isopropylmalate/(R)-2-methylmalate dehydratase large subunit: leuC (Thiofri_03566); 3-isopropylmalate/(R)-2-methylmalate dehydratase small subunit: leuD (Thiofri_03565).
3) 2-Methylmaleate => D-erythro-3-Methylmalate. 2-Methylmaleate + H2O <=> D-erythro-3-Methylmalate (R03898, EC 4.2.1.35). Catalysed by 3-isopropylmalate/(R)-2-methylmalate dehydratase large subunit: leuC; 3-isopropylmalate/(R)-2-methylmalate dehydratase small subunit: leuD.
4) D-erythro-3-Methylmalate => 2-Oxobutanoate. 2-Oxobutanoate + CO2 + NADH + H+ <=> D-erythro-3-Methylmalate + NAD+ (R00994, EC 1.1.1.85). Catalysed by 3-isopropylmalate dehydrogenase: leuB (Thiofri_03563).

Leucine biosynthesis, 2-oxoisovalerate => 2-oxoisocaproate (module M00432, complete in this genome)
1) 3-Methyl-2-oxobutanoic acid + Acetyl-CoA => alpha-Isopropylmalate. alpha-Isopropylmalate + CoA <=> Acetyl-CoA + 3-Methyl-2-oxobutanoic acid + H2O (R01213, EC 2.3.3.13). Catalysed by 2-isopropylmalate synthase: leuA_3 (Thiofri_04426), leuA_4 (Thiofri_04628).
2) alpha-Isopropylmalate => (2R,3S)-3-Isopropylmalate. alpha-Isopropylmalate <=> 2-Isopropylmaleate + H2O (R03968, EC 4.2.1.33). Catalysed by 3-isopropylmalate/(R)-2-methylmalate dehydratase large subunit: leuC; 3-isopropylmalate/(R)-2-methylmalate dehydratase small subunit: leuD. Then: (2R,3S)-3-Isopropylmalate <=> 2-Isopropylmaleate + H2O (R04001, EC 4.2.1.33). Catalysed by 3-isopropylmalate/(R)-2-methylmalate dehydratase large subunit: leuC; 3-isopropylmalate/(R)-2-methylmalate dehydratase small subunit: leuD.
3) (2R,3S)-3-Isopropylmalate => 4-Methyl-2-oxopentanoate. (2R,3S)-3-Isopropylmalate + NAD+ <=> (2S)-2-Isopropyl-3-oxosuccinate + NADH + H+ (R04426, EC 1.1.1.85). Catalysed by 3-isopropylmalate dehydrogenase: leuB. Then: 4-Methyl-2-oxopentanoate + CO2 <=> (2S)-2-Isopropyl-3-oxosuccinate (R01652). Non-enzymatic.

Pyruvate oxidation, pyruvate => acetyl-CoA (module M00307, complete in this genome)
1) Pyruvate + Thiamin diphosphate => 2-(alpha-Hydroxyethyl)thiamine diphosphate. Pyruvate + Thiamin diphosphate <=> 2-(alpha-Hydroxyethyl)thiamine diphosphate + CO2 (R00014, EC 1.2.4.1, 2.2.1.6). Catalysed by pyruvate dehydrogenase E1 component: aceE (Thiofri_01295); acetolactate synthase I/II/III large subunit: ilvB, ilvI; acetolactate synthase I/III small subunit: ilvH.
2) 2-(alpha-Hydroxyethyl)thiamine diphosphate + Enzyme N6-(lipoyl)lysine <=> [Dihydrolipoyllysine-residue acetyltransferase] S-acetyldihydrolipoyllysine + Thiamin diphosphate (R03270, EC 1.2.4.1). Catalysed by pyruvate dehydrogenase E1 component: aceE.
3) [Dihydrolipoyllysine-residue acetyltransferase] S-acetyldihydrolipoyllysine => Acetyl-CoA + Enzyme N6-(dihydrolipoyl)lysine. Acetyl-CoA + Enzyme N6-(dihydrolipoyl)lysine <=> CoA + [Dihydrolipoyllysine-residue acetyltransferase] S-acetyldihydrolipoyllysine (R02569, EC 2.3.1.12). Catalysed by pyruvate dehydrogenase E2 component (dihydrolipoyllysine-residue acetyltransferase): aceF (Thiofri_01294).
  Alternative to steps 1-3: Pyruvate => Acetyl-CoA. Pyruvate + CoA + NAD+ <=> Acetyl-CoA + CO2 + NADH + H+ (R00209, EC 1.2.1.104). Catalysed by pyruvate dehydrogenase E1 component: aceE; dihydrolipoyl dehydrogenase: lpdA (Thiofri_01291); pyruvate dehydrogenase E2 component (dihydrolipoyllysine-residue acetyltransferase): aceF. Alternatively: 2 Reduced ferredoxin + Acetyl-CoA + CO2 + 2 H+ <=> 2 Oxidized ferredoxin + Pyruvate + CoA (R01196, EC 1.2.7.1, 1.2.7.11). Catalysed by 2-oxoglutarate/2-oxoacid ferredoxin oxidoreductase subunit alpha: korA (Thiofri_04292); 2-oxoglutarate/2-oxoacid ferredoxin oxidoreductase subunit beta: korB (Thiofri_04293); pyruvate-ferredoxin/flavodoxin oxidoreductase: nifJ (Thiofri_01572). Alternatively: Pyruvate + CoA + Oxidized flavodoxin <=> Acetyl-CoA + CO2 + Reduced flavodoxin (R10866, EC 1.2.8.1). Catalysed by pyruvate-ferredoxin/flavodoxin oxidoreductase: nifJ.
4) Enzyme N6-(dihydrolipoyl)lysine => Enzyme N6-(lipoyl)lysine. Enzyme N6-(dihydrolipoyl)lysine + NAD+ <=> Enzyme N6-(lipoyl)lysine + NADH + H+ (R07618, EC 1.8.1.4). Catalysed by dihydrolipoyl dehydrogenase: lpdA.

Further reactions
  L-Aspartate => 4-Phospho-L-aspartate. ATP + L-Aspartate <=> ADP + 4-Phospho-L-aspartate (R00480, EC 2.7.2.4). Catalysed by aspartate kinase: lysC (Thiofri_03558).
  4-Phospho-L-aspartate => L-Aspartate 4-semialdehyde. L-Aspartate 4-semialdehyde + Orthophosphate + NADP+ <=> 4-Phospho-L-aspartate + NADPH + H+ (R02291, EC 1.2.1.11). Catalysed by aspartate-semialdehyde dehydrogenase: asd (Thiofri_02406).
  Links 2-Oxoglutarate + L-Phenylalanine and L-Glutamate + Phenylpyruvate. L-Phenylalanine + 2-Oxoglutarate <=> Phenylpyruvate + L-Glutamate (R00694, EC 2.6.1.1). Catalysed by aspartate aminotransferase: Thiofri_03583.
  Links 2-Oxoglutarate + L-Tyrosine and L-Glutamate + 3-(4-Hydroxyphenyl)pyruvate. L-Tyrosine + 2-Oxoglutarate <=> 3-(4-Hydroxyphenyl)pyruvate + L-Glutamate (R00734, EC 2.6.1.1). Catalysed by aspartate aminotransferase: Thiofri_03583.
  2-Oxoglutarate => Succinyl-CoA. 2 Reduced ferredoxin + Succinyl-CoA + CO2 + 2 H+ <=> 2 Oxidized ferredoxin + 2-Oxoglutarate + CoA (R01197, EC 1.2.7.11, 1.2.7.3). Catalysed by 2-oxoglutarate/2-oxoacid ferredoxin oxidoreductase subunit alpha: korA; 2-oxoglutarate/2-oxoacid ferredoxin oxidoreductase subunit beta: korB.
  2-Oxoglutarate => Succinyl-CoA. 2-Oxoglutarate + CoA + NAD+ <=> Succinyl-CoA + CO2 + NADH + H+ (R08549, EC 1.2.1.105). Catalysed by 2-oxoglutarate dehydrogenase E1 component: sucA (Thiofri_01586); dihydrolipoyl dehydrogenase: lpdA; 2-oxoglutarate dehydrogenase E2 component (dihydrolipoamide succinyltransferase): sucB (Thiofri_01585).
  2-Oxoadipate => Glutaryl-CoA. 2-Oxoadipate + CoA + NAD+ <=> Glutaryl-CoA + CO2 + NADH + H+ (R01933, EC 1.2.1.-). Catalysed by dihydrolipoyl dehydrogenase: lpdA; 2-oxoglutarate dehydrogenase E2 component (dihydrolipoamide succinyltransferase): sucB.
  (S)-2-Acetolactate => (R)-Acetoin. (S)-2-Acetolactate <=> (R)-Acetoin + CO2 (R02948, EC 4.1.1.5). Catalysed by acetolactate decarboxylase: alsD (Thiofri_02778).
  3-Methyl-2-oxobutanoic acid => 2-Methylpropanoyl-CoA. 3-Methyl-2-oxobutanoic acid + CoA + NAD+ <=> 2-Methylpropanoyl-CoA + CO2 + NADH + H+ (R01210, EC 1.2.1.25). Catalysed by dihydrolipoyl dehydrogenase: lpdA.
  2-Oxobutanoate <=> (S)-2-Aminobutanoate. (S)-2-Aminobutanoate + 2-Oxoglutarate <=> 2-Oxobutanoate + L-Glutamate (R10991, EC 2.6.1.42). Catalysed by branched-chain amino acid aminotransferase: ilvE.
  (S)-3-Methyl-2-oxopentanoic acid => (S)-2-Methylbutanoyl-CoA. (S)-3-Methyl-2-oxopentanoic acid + CoA + NAD+ <=> (S)-2-Methylbutanoyl-CoA + CO2 + NADH + H+ (R03171, EC 1.2.1.25). Catalysed by dihydrolipoyl dehydrogenase: lpdA.
  Oxaloacetate <=> L-Aspartate. L-Aspartate + 2-Oxoglutarate <=> Oxaloacetate + L-Glutamate (R00355, EC 2.6.1.1). Catalysed by aspartate aminotransferase: Thiofri_03583.
  alpha-Isopropylmalate => (2R,3S)-3-Isopropylmalate. (2R,3S)-3-Isopropylmalate <=> alpha-Isopropylmalate (R10170, EC 4.2.1.33). Catalysed by 3-isopropylmalate/(R)-2-methylmalate dehydratase large subunit: leuC; 3-isopropylmalate/(R)-2-methylmalate dehydratase small subunit: leuD.
  (2R,3S)-3-Isopropylmalate => 4-Methyl-2-oxopentanoate. (2R,3S)-3-Isopropylmalate + NAD+ <=> 4-Methyl-2-oxopentanoate + CO2 + NADH + H+ (R10052, EC 1.1.1.85). Catalysed by 3-isopropylmalate dehydrogenase: leuB.
  4-Methyl-2-oxopentanoate <=> L-Leucine. L-Leucine + 2-Oxoglutarate <=> 4-Methyl-2-oxopentanoate + L-Glutamate (R01090, EC 2.6.1.42). Catalysed by branched-chain amino acid aminotransferase: ilvE.
  4-Methyl-2-oxopentanoate => 3-Methylbutanoyl-CoA. 4-Methyl-2-oxopentanoate + CoA + NAD+ <=> 3-Methylbutanoyl-CoA + CO2 + NADH + H+ (R01651, EC 1.2.1.25). Catalysed by dihydrolipoyl dehydrogenase: lpdA.
  2-(2'-Methylthio)ethylmalic acid <=> 3-(2'-Methylthio)ethylmalic acid (R08620, EC 4.2.1.170). Catalysed by 3-isopropylmalate/(R)-2-methylmalate dehydratase large subunit: leuC.
  Links 2-Oxo-5-methylthiopentanoic acid and Homomethionine. 2-Oxo-5-methylthiopentanoic acid + L-Amino acid <=> Homomethionine + 2-Oxo acid (R08622, EC 2.6.1.-). Catalysed by branched-chain amino acid aminotransferase: ilvE.
  2-(3'-Methylthio)propylmalic acid <=> 3-(3'-Methylthio)propylmalic acid (R08624, EC 4.2.1.170). Catalysed by 3-isopropylmalate/(R)-2-methylmalate dehydratase large subunit: leuC.
  Links 2-Oxo-6-methylthiohexanoic acid and Dihomomethionine. 2-Oxo-6-methylthiohexanoic acid + L-Amino acid <=> Dihomomethionine + 2-Oxo acid (R08626, EC 2.6.1.-). Catalysed by branched-chain amino acid aminotransferase: ilvE.
  2-(4'-Methylthio)butylmalic acid <=> 3-(4'-Methylthio)butylmalic acid (R08628, EC 4.2.1.170). Catalysed by 3-isopropylmalate/(R)-2-methylmalate dehydratase large subunit: leuC.
  2-(5'-Methylthio)pentylmalic acid <=> 3-(5'-Methylthio)pentylmalic acid (R08634, EC 4.2.1.170). Catalysed by 3-isopropylmalate/(R)-2-methylmalate dehydratase large subunit: leuC.
  2-(6'-Methylthio)hexylmalic acid <=> 3-(6'-Methylthio)hexylmalic acid (R08641, EC 4.2.1.170). Catalysed by 3-isopropylmalate/(R)-2-methylmalate dehydratase large subunit: leuC.
  2-(7'-Methylthio)heptylmalic acid <=> 3-(7'-Methylthio)heptylmalic acid (R08645, EC 4.2.1.170). Catalysed by 3-isopropylmalate/(R)-2-methylmalate dehydratase large subunit: leuC.

Modules complete in this genome
  Valine/isoleucine biosynthesis, pyruvate => valine / 2-oxobutanoate => isoleucine (M00019)
  Ornithine biosynthesis, glutamate => ornithine (M00028)
  Citrate cycle, first carbon oxidation, oxaloacetate => 2-oxoglutarate (M00010)
  Isoleucine biosynthesis, pyruvate => 2-oxobutanoate (M00535)
  Leucine biosynthesis, 2-oxoisovalerate => 2-oxoisocaproate (M00432)
  Pyruvate oxidation, pyruvate => acetyl-CoA (M00307)
